Pathway: Metabolic pathways - Saccharothrix espanaensis (part 5 of 9)
KEGG pathway sesp01100
Organism: Saccharothrix espanaensis (Prokaryotes > Bacteria > Actinomycetota > Saccharothrix)
Projected from a reference pathway through KEGG orthologs, so not all of it need apply to this organism.

[Molybdenum cofactor biosynthesis, GTP => molybdenum cofactor (module M00880, partly present)]
(3) Precursor Z <=> Molybdopterin. Precursor Z + 2 Thiocarboxy-[sulfur-carrier protein] <=> Molybdopterin + 2 Sulfur-carrier protein (R09395, EC 2.8.1.12). Catalysed by molybdopterin synthase catalytic subunit: BN6_05100.
(4) Molybdopterin <=> Adenylated molybdopterin. Reaction R09726. No gene is listed for this step.
(5) Adenylated molybdopterin <=> Molybdoenzyme molybdenum cofactor. Adenylated molybdopterin + Molybdate <=> Molybdoenzyme molybdenum cofactor + AMP + H2O (R09735, EC 2.10.1.1). Catalysed by molybdopterin molybdotransferase: moaE2 (BN6_04700), moeA1 (BN6_06780).

[Ergothioneine biosynthesis, bacteria, histidine => ergothioneine (module M01062, partly present)]
(1) L-Glutamate + L-Cysteine <=> gamma-L-Glutamyl-L-cysteine. ATP + L-Glutamate + L-Cysteine <=> ADP + Orthophosphate + gamma-L-Glutamyl-L-cysteine (R00894, EC 6.3.2.2). Catalysed by glutamate---cysteine ligase: BN6_30850; glutamate---cysteine ligase / carboxylate-amine ligase: BN6_50090, BN6_53150, BN6_53190, BN6_62240.
(2) New starting compound: L-Histidine <=> Hercynine. L-Histidine + 3 S-Adenosyl-L-methionine + H+ <=> Hercynine + 3 S-Adenosyl-L-homocysteine (R01169, EC 2.1.1.44). Catalysed by L-histidine Nalpha-methyltransferase: BN6_30880.
(3) gamma-L-Glutamyl-L-cysteine + Hercynine <=> gamma-L-Glutamyl-S-(hercyn-2-yl)-L-cysteine S-oxide. Hercynine + gamma-L-Glutamyl-L-cysteine + Oxygen <=> gamma-L-Glutamyl-S-(hercyn-2-yl)-L-cysteine S-oxide + H2O (R11013, EC 1.14.99.50). Catalysed by gamma-glutamyl hercynylcysteine S-oxide synthase: BN6_30860.
(4) gamma-L-Glutamyl-S-(hercyn-2-yl)-L-cysteine S-oxide <=> S-(Hercyn-2-yl)-L-cysteine S-oxide. gamma-L-Glutamyl-S-(hercyn-2-yl)-L-cysteine S-oxide + H2O <=> S-(Hercyn-2-yl)-L-cysteine S-oxide + L-Glutamate (R11021, EC 3.5.1.118). Catalysed by gamma-glutamyl hercynylcysteine S-oxide hydrolase: BN6_30870.
(5) S-(Hercyn-2-yl)-L-cysteine S-oxide <=> Ergothioneine. Reaction R11023. No gene is listed for this step.

[Phenylalanine biosynthesis, chorismate => phenylpyruvate => phenylalanine (module M00024, partly present)]
(1) Chorismate <=> Prephenate (R01715, EC 5.4.99.5). Catalysed by chorismate mutase: BN6_39180, BN6_78320.
(2) Prephenate <=> Phenylpyruvate. Prephenate <=> Phenylpyruvate + H2O + CO2 (R01373, EC 4.2.1.51). Catalysed by prephenate dehydratase: BN6_01360.
(3) Phenylpyruvate <=> L-Phenylalanine. L-Phenylalanine + 2-Oxoglutarate <=> Phenylpyruvate + L-Glutamate (R00694, EC 2.6.1.1, 2.6.1.9). Catalysed by aspartate aminotransferase: aspC; histidinol-phosphate aminotransferase: hisC1, BN6_09630, hisC3.

[C1-unit interconversion, prokaryotes (module M00140, partly present)]
(1) Tetrahydrofolate <=> 5,10-Methylenetetrahydrofolate. 5,10-Methylenetetrahydrofolate + Glycine + H2O <=> Tetrahydrofolate + L-Serine (R00945, EC 2.1.2.1). Catalysed by glycine hydroxymethyltransferase: BN6_42450, glyA1 (BN6_60040), glyA3 (BN6_67850).
(2) 5,10-Methylenetetrahydrofolate <=> 5,10-Methenyltetrahydrofolate. 5,10-Methylenetetrahydrofolate + NADP+ <=> 5,10-Methenyltetrahydrofolate + NADPH (R01220, EC 1.5.1.5). Catalysed by methylenetetrahydrofolate dehydrogenase (NADP+) / methenyltetrahydrofolate cyclohydrolase: folD1 (BN6_59610), BN6_78110.
(3) 5,10-Methenyltetrahydrofolate <=> 10-Formyltetrahydrofolate. 5,10-Methenyltetrahydrofolate + H2O <=> 10-Formyltetrahydrofolate + H+ (R01655, EC 3.5.4.9). Catalysed by methylenetetrahydrofolate dehydrogenase (NADP+) / methenyltetrahydrofolate cyclohydrolase: folD1, BN6_78110.
(4) 10-Formyltetrahydrofolate <=> Tetrahydrofolate. Reaction R00943. No gene is listed for this step.

[Histidine degradation, histidine => N-formiminoglutamate => glutamate (module M00045, partly present)]
(1) L-Histidine <=> Urocanate. L-Histidine <=> Urocanate + Ammonia (R01168, EC 4.3.1.3). Catalysed by histidine ammonia-lyase: hutH1 (BN6_22470), BN6_51160, BN6_56620, sam8 (BN6_58690), hutH3 (BN6_75400).
(2) Urocanate <=> 4-Imidazolone-5-propanoate. 4-Imidazolone-5-propanoate <=> Urocanate + H2O (R02914, EC 4.2.1.49). Catalysed by urocanate hydratase: hutU (BN6_75390).
(3) 4-Imidazolone-5-propanoate <=> N-Formimino-L-glutamate. 4-Imidazolone-5-propanoate + H2O <=> N-Formimino-L-glutamate (R02288, EC 3.5.2.7). Catalysed by imidazolonepropionase: BN6_75360.
(4) N-Formimino-L-glutamate <=> N-Formyl-L-glutamate. Reaction R02286. No gene is listed for this step.
(5) N-Formyl-L-glutamate <=> L-Glutamate. Reaction R00525. No gene is listed for this step.

[Ornithine biosynthesis, mediated by LysW, glutamate => ornithine (module M00763, partly present)]
(1) L-Glutamate <=> LysW-L-glutamate. Reaction R10929. No gene is listed for this step.
(2) LysW-L-glutamate <=> LysW-L-glutamyl 5-phosphate. LysW-L-glutamate + ATP <=> LysW-L-glutamyl 5-phosphate + ADP (R10930, EC 2.7.2.19). Catalysed by [amino group carrier protein]-L-2-aminoadipate/L-glutamate 6-kinase: BN6_56680.
(3) LysW-L-glutamyl 5-phosphate <=> LysW-L-glutamate 5-semialdehyde. LysW-L-glutamyl 5-phosphate + NADPH + H+ <=> LysW-L-glutamate 5-semialdehyde + NADP+ + Orthophosphate (R10931, EC 1.2.1.106). Catalysed by [amino group carrier protein]-6-phospho-L-2-aminoadipate/5-phospho-L-glutamate reductase: BN6_56700.
(4) LysW-L-glutamate 5-semialdehyde <=> LysW-L-ornithine. Reaction R10932. No gene is listed for this step.
(5) LysW-L-ornithine <=> L-Ornithine. LysW-L-ornithine + H2O <=> L-Ornithine + alpha-Aminoadipate carrier protein LysW (R10933, EC 3.5.1.132). Catalysed by [amino group carrier protein]-lysine/ornithine hydrolase: BN6_56690.

[Isoleucine biosynthesis, pyruvate => 2-oxobutanoate (module M00535, partly present)]
(1) Pyruvate <=> (R)-2-Methylmalate. Reaction R07399. No gene is listed for this step.
(2) (R)-2-Methylmalate <=> 2-Methylmaleate. (R)-2-Methylmalate <=> 2-Methylmaleate + H2O (R03896, EC 4.2.1.35). Catalysed by 3-isopropylmalate/(R)-2-methylmalate dehydratase large subunit: leuC; 3-isopropylmalate/(R)-2-methylmalate dehydratase small subunit: leuD.
(3) 2-Methylmaleate <=> D-erythro-3-Methylmalate. 2-Methylmaleate + H2O <=> D-erythro-3-Methylmalate (R03898, EC 4.2.1.35). Catalysed by 3-isopropylmalate/(R)-2-methylmalate dehydratase large subunit: leuC; 3-isopropylmalate/(R)-2-methylmalate dehydratase small subunit: leuD.
(4) D-erythro-3-Methylmalate <=> 2-Oxobutanoate. 2-Oxobutanoate + CO2 + NADH + H+ <=> D-erythro-3-Methylmalate + NAD+ (R00994, EC 1.1.1.85). Catalysed by 3-isopropylmalate dehydrogenase: leuB.

[dTDP-L-megosamine biosynthesis (module M00800, partly present)]
(1) dTDP-4-oxo-6-deoxy-D-glucose <=> dTDP-3,4-dioxo-2,6-dideoxy-D-glucose. dTDP-4-oxo-6-deoxy-D-glucose <=> dTDP-3,4-dioxo-2,6-dideoxy-D-glucose + H2O (R05518, EC 4.2.1.159). Catalysed by dTDP-4-dehydro-6-deoxy-alpha-D-glucopyranose 2,3-dehydratase: sam31 (BN6_58920).
(2) dTDP-3,4-dioxo-2,6-dideoxy-D-glucose <=> dTDP-3-amino-2,3,6-trideoxy-4-keto-D-glucose. dTDP-3,4-dioxo-2,6-dideoxy-D-glucose + L-Glutamate <=> dTDP-3-amino-2,3,6-trideoxy-4-keto-D-glucose + 2-Oxoglutarate (R06631, EC 2.6.1.-). Catalysed by dTDP-3-amino-2,3,6-trideoxy-4-keto-D-glucose/dTDP-3-amino-3,4,6-trideoxy-alpha-D-glucose/dTDP-2,6-dideoxy-D-kanosamine transaminase: sam30 (BN6_58910).
(3) dTDP-3-amino-2,3,6-trideoxy-4-keto-D-glucose <=> dTDP-3-N,N-dimethylamino-2,3,6-trideoxy-4-keto-D-glucose. Reaction R11045. No gene is listed for this step.
(4) dTDP-3-N,N-dimethylamino-2,3,6-trideoxy-4-keto-D-glucose <=> dTDP-3-N,N-dimethylamino-4-oxo-2,3,6-trideoxy-L-allose (R11046, EC 5.1.3.-). Catalysed by 5-epimerase: rfbC3 (BN6_75510).
(5) dTDP-3-N,N-dimethylamino-4-oxo-2,3,6-trideoxy-L-allose <=> dTDP-L-megosamine. Reaction R11047. No gene is listed for this step.

[Betaine degradation, bacteria, betaine => pyruvate (module M00975, partly present)]
(1) Betaine <=> N,N-Dimethylglycine. Reaction R13016. No gene is listed for this step.
(2) N,N-Dimethylglycine <=> Sarcosine. Reaction R01564 or R01565 or R13028. No gene is listed for this step.
(3) Sarcosine <=> Glycine. Sarcosine + H2O + Oxygen <=> Glycine + Formaldehyde + Hydrogen peroxide (R00610, EC 1.5.3.1). Catalysed by sarcosine oxidase: BN6_74230.
(4) Glycine <=> L-Serine. Reaction R00945 (BN6_42450, glyA1, glyA3), as in step 1 of module M00140.
(5) L-Serine <=> Pyruvate. L-Serine <=> Pyruvate + Ammonia (R00220, EC 4.3.1.17, 4.3.1.19). Catalysed by L-serine dehydratase: sdaA (BN6_75190); threonine dehydratase: BN6_05270, BN6_57100, BN6_72450.

[Thiamine salvage pathway, HMP/HET => TMP (module M00899, partly present)]
(1) 5-(2-Hydroxyethyl)-4-methylthiazole <=> 4-Methyl-5-(2-phosphooxyethyl)thiazole. Reaction R04448. No gene is listed for this step.
(2) New starting compound: 4-Amino-5-hydroxymethyl-2-methylpyrimidine <=> 4-Amino-2-methyl-5-(phosphooxymethyl)pyrimidine. ATP + 4-Amino-5-hydroxymethyl-2-methylpyrimidine <=> ADP + 4-Amino-2-methyl-5-(phosphooxymethyl)pyrimidine (R03471, EC 2.7.1.49). Catalysed by hydroxymethylpyrimidine/phosphomethylpyrimidine kinase: thiD.
(3) 4-Amino-2-methyl-5-(phosphooxymethyl)pyrimidine <=> 4-Amino-5-hydroxymethyl-2-methylpyrimidine diphosphate. Reaction R04509 (thiD), as in step 7 of module M00895.
(4) 4-Amino-5-hydroxymethyl-2-methylpyrimidine diphosphate + 4-Methyl-5-(2-phosphooxyethyl)thiazole <=> Thiamin monophosphate. 4-Amino-5-hydroxymethyl-2-methylpyrimidine diphosphate + 4-Methyl-5-(2-phosphooxyethyl)thiazole <=> Diphosphate + Thiamin monophosphate (R03223, EC 2.5.1.3). Catalysed by thiamine-phosphate pyrophosphorylase: thiE.

[GABA (gamma-Aminobutyrate) shunt (module M00027, partly present)]
(1) L-Glutamate <=> 4-Aminobutanoate. L-Glutamate <=> 4-Aminobutanoate + CO2 (R00261, EC 4.1.1.15). Catalysed by glutamate decarboxylase: gadA.
(2) 4-Aminobutanoate <=> Succinate semialdehyde. 4-Aminobutanoate + 2-Oxoglutarate <=> Succinate semialdehyde + L-Glutamate (R01648, EC 2.6.1.19). Catalysed by 4-aminobutyrate aminotransferase: BN6_30470; 4-aminobutyrate aminotransferase / (S)-3-amino-2-methylpropionate transaminase / 5-aminovalerate transaminase: gabT (BN6_61600).
(3) Succinate semialdehyde <=> Succinate. Reaction R00713 or R00714. No gene is listed for this step.

[Catecholamine biosynthesis, tyrosine => dopamine => noradrenaline => adrenaline (module M00042, partly present)]
(1) L-Tyrosine <=> 3,4-Dihydroxy-L-phenylalanine. L-Tyrosine + Oxygen <=> 3,4-Dihydroxy-L-phenylalanine + H2O (R00731, EC 1.14.18.1). Catalysed by tyrosinase: melC2 (BN6_45030).
(2) 3,4-Dihydroxy-L-phenylalanine <=> Dopamine. 3,4-Dihydroxy-L-phenylalanine <=> Dopamine + CO2 (R02080, EC 4.1.1.28). Catalysed by aromatic-L-amino-acid/L-tryptophan decarboxylase: BN6_68200.
(3) Dopamine <=> L-Noradrenaline. Reaction R02535. No gene is listed for this step.
(4) L-Noradrenaline <=> L-Adrenaline. Reaction R02533. No gene is listed for this step.

[Acylglycerol degradation (module M00098, partly present)]
(1) Triacylglycerol <=> 1,2-Diacyl-sn-glycerol. Triacylglycerol + H2O <=> 1,2-Diacyl-sn-glycerol + Fatty acid (R02250, EC 3.1.1.3). Catalysed by triacylglycerol lipase: BN6_46940, BN6_78270.
(2) 1,2-Diacyl-sn-glycerol <=> 1-Acylglycerol. 1,2-Diacyl-sn-glycerol + H2O <=> 1-Acylglycerol + Fatty acid (R02687, EC 3.1.1.3). Catalysed by triacylglycerol lipase: BN6_46940, BN6_78270.
(3) 1-Acylglycerol <=> Glycerol. Reaction R01351. No gene is listed for this step.

[Neocarzinostatin naphthoate moiety biosynthesis, malonyl-CoA => 2-hydroxy-5-methyl-1-naphthoate => 2-hydroxy-7-methoxy-5-methyl-1-naphthoyl-CoA (module M00830, partly present)]
(1) Malonyl-CoA <=> 2-Hydroxy-5-methyl-1-naphthoate. Reaction R11125. No gene is listed for this step.
(2) 2-Hydroxy-5-methyl-1-naphthoate <=> 2,7-Dihydroxy-5-methyl-1-naphthoate. 2-Hydroxy-5-methyl-1-naphthoate + 2 Reduced ferredoxin + 2 H+ + Oxygen <=> 2,7-Dihydroxy-5-methyl-1-naphthoate + 2 Oxidized ferredoxin + H2O (R10796, EC 1.14.15.31). Catalysed by 2-hydroxy-5-methyl-1-naphthoate 7-hydroxylase: BN6_38980, BN6_40190, BN6_48460.
(3) 2,7-Dihydroxy-5-methyl-1-naphthoate <=> 2-Hydroxy-7-methoxy-5-methyl-1-naphthoate. S-Adenosyl-L-methionine + 2,7-Dihydroxy-5-methyl-1-naphthoate <=> S-Adenosyl-L-homocysteine + 2-Hydroxy-7-methoxy-5-methyl-1-naphthoate (R10963, EC 2.1.1.303). Catalysed by 2,7-dihydroxy-5-methyl-1-naphthoate 7-O-methyltransferase: BN6_04400.
(4) 2-Hydroxy-7-methoxy-5-methyl-1-naphthoate <=> 2-Hydroxy-7-methoxy-5-methyl-1-naphthoyl-CoA. Reaction R10771. No gene is listed for this step.

[Grixazone biosynthesis, aspartate 4-semialdehyde => grixazone B (module M00905, partly present)]
(1) L-Aspartate 4-semialdehyde <=> 2-Amino-4,5-dihydroxy-6-oxo-7-(phosphooxy)heptanoate. 2-Amino-4,5-dihydroxy-6-oxo-7-(phosphooxy)heptanoate <=> Glycerone phosphate + L-Aspartate 4-semialdehyde (R10673, EC 4.1.2.56). Catalysed by 2-amino-4,5-dihydroxy-6-oxo-7-(phosphooxy)heptanoate synthase: griI1 (BN6_21360), griI2 (BN6_63900).
(2) 2-Amino-4,5-dihydroxy-6-oxo-7-(phosphooxy)heptanoate <=> 3-Amino-4-hydroxybenzoate. 2-Amino-4,5-dihydroxy-6-oxo-7-(phosphooxy)heptanoate <=> 3-Amino-4-hydroxybenzoate + Orthophosphate + 2 H2O (R10469, EC 4.1.99.20). Catalysed by 3-amino-4-hydroxybenzoic acid synthase: griH1 (BN6_21370), griH2 (BN6_63890).
(3) 3-Amino-4-hydroxybenzoate <=> Grixazone B. Reaction R10720. No gene is listed for this step.

[GDP-DDmanHep biosynthesis, sedoheptulose-7P => GDP-DDmanHep (module M01028, partly present)]
(1) Sedoheptulose 7-phosphate <=> D-glycero-alpha-D-manno-Heptose 7-phosphate (R09769, EC 5.3.1.28). Catalysed by D-sedoheptulose 7-phosphate isomerase: BN6_50560.
(2) D-glycero-alpha-D-manno-Heptose 7-phosphate <=> D-glycero-alpha-D-manno-Heptose 1,7-bisphosphate. Reaction R09770. No gene is listed for this step.
(3) D-glycero-alpha-D-manno-Heptose 1,7-bisphosphate <=> D-glycero-alpha-D-manno-Heptose 1-phosphate. D-glycero-alpha-D-manno-Heptose 1,7-bisphosphate + H2O <=> D-glycero-alpha-D-manno-Heptose 1-phosphate + Orthophosphate (R09771, EC 3.1.3.83). Catalysed by D-glycero-D-manno-heptose 1,7-bisphosphate phosphatase: BN6_50600.
(4) D-glycero-alpha-D-manno-Heptose 1-phosphate <=> GDP-D-glycero-alpha-D-manno-heptose. Reaction R09772. No gene is listed for this step.

[Zeaxanthin biosynthesis, lycopene => beta-carotene => zeaxanthin (module M01045, partly present)]
(1) Lycopene <=> gamma-Carotene (R05341, EC 5.5.1.19). Catalysed by lycopene beta-cyclase: crtY (BN6_56360), crtL (BN6_62220).
(2) gamma-Carotene <=> beta-Carotene (R03824, EC 5.5.1.19). Catalysed by lycopene beta-cyclase: crtY, crtL.
(3) beta-Carotene => beta-Cryptoxanthin. Reaction R07558. No gene is listed for this step.
(4) beta-Cryptoxanthin => Zeaxanthin. Reaction R07559. No gene is listed for this step.

[Further reactions]
Acetoacetyl-[acp] <=> (3R)-3-Hydroxybutanoyl-[acyl-carrier protein]. (3R)-3-Hydroxybutanoyl-[acyl-carrier protein] + NADP+ <=> Acetoacetyl-[acp] + NADPH + H+ (R04533, EC 1.1.1.100). Catalysed by 3-oxoacyl-[acyl-carrier protein] reductase: fabG1, BN6_19360, BN6_32300, BN6_34190, BN6_35950, BN6_41050, fabG5, BN6_59290, BN6_61160, BN6_61780, BN6_69910, BN6_82230, BN6_83720.
(3R)-3-Hydroxybutanoyl-[acyl-carrier protein] <=> But-2-enoyl-[acyl-carrier protein]. (3R)-3-Hydroxybutanoyl-[acyl-carrier protein] <=> But-2-enoyl-[acyl-carrier protein] + H2O (R04428, EC 4.2.1.59). Catalysed by 3-hydroxyacyl-[acyl-carrier-protein] dehydratase: BN6_32280, BN6_32290.
Butyryl-[acp] + Malonyl-[acyl-carrier protein] <=> 3-Oxohexanoyl-[acp]. Butyryl-[acp] + Malonyl-[acyl-carrier protein] <=> 3-Oxohexanoyl-[acp] + CO2 + Acyl-carrier protein (R04952, EC 2.3.1.179). Catalysed by 3-oxoacyl-[acyl-carrier-protein] synthase II: fabF1, BN6_21330, fabF3, BN6_33460.
3-Oxohexanoyl-[acp] <=> (3R)-3-Hydroxyhexanoyl-[acyl-carrier protein]. (3R)-3-Hydroxyhexanoyl-[acyl-carrier protein] + NADP+ <=> 3-Oxohexanoyl-[acp] + NADPH + H+ (R04953, EC 1.1.1.100). Catalysed by 3-oxoacyl-[acyl-carrier protein] reductase: fabG1, BN6_19360, BN6_32300, BN6_34190, BN6_35950, BN6_41050, fabG5, BN6_59290, BN6_61160, BN6_61780, BN6_69910, BN6_82230, BN6_83720.
(3R)-3-Hydroxyhexanoyl-[acyl-carrier protein] <=> trans-Hex-2-enoyl-[acp]. (3R)-3-Hydroxyhexanoyl-[acyl-carrier protein] <=> trans-Hex-2-enoyl-[acp] + H2O (R04954, EC 4.2.1.59). Catalysed by 3-hydroxyacyl-[acyl-carrier-protein] dehydratase: BN6_32280, BN6_32290.
Hexanoyl-[acp] + Malonyl-[acyl-carrier protein] <=> 3-Oxooctanoyl-[acp]. Hexanoyl-[acp] + Malonyl-[acyl-carrier protein] <=> 3-Oxooctanoyl-[acp] + CO2 + Acyl-carrier protein (R04957, EC 2.3.1.179). Catalysed by 3-oxoacyl-[acyl-carrier-protein] synthase II: fabF1, BN6_21330, fabF3, BN6_33460.
3-Oxooctanoyl-[acp] <=> (3R)-3-Hydroxyoctanoyl-[acyl-carrier protein]. (3R)-3-Hydroxyoctanoyl-[acyl-carrier protein] + NADP+ <=> 3-Oxooctanoyl-[acp] + NADPH + H+ (R04536, EC 1.1.1.100). Catalysed by 3-oxoacyl-[acyl-carrier protein] reductase: fabG1, BN6_19360, BN6_32300, BN6_34190, BN6_35950, BN6_41050, fabG5, BN6_59290, BN6_61160, BN6_61780, BN6_69910, BN6_82230, BN6_83720.
(3R)-3-Hydroxyoctanoyl-[acyl-carrier protein] <=> trans-Oct-2-enoyl-[acp]. (3R)-3-Hydroxyoctanoyl-[acyl-carrier protein] <=> trans-Oct-2-enoyl-[acp] + H2O (R04537, EC 4.2.1.59). Catalysed by 3-hydroxyacyl-[acyl-carrier-protein] dehydratase: BN6_32280, BN6_32290.
Octanoyl-[acp] + Malonyl-[acyl-carrier protein] <=> 3-Oxodecanoyl-[acp]. Octanoyl-[acp] + Malonyl-[acyl-carrier protein] <=> 3-Oxodecanoyl-[acp] + CO2 + Acyl-carrier protein (R04960, EC 2.3.1.179). Catalysed by 3-oxoacyl-[acyl-carrier-protein] synthase II: fabF1, BN6_21330, fabF3, BN6_33460.
3-Oxodecanoyl-[acp] <=> (3R)-3-Hydroxydecanoyl-[acyl-carrier protein]. (3R)-3-Hydroxydecanoyl-[acyl-carrier protein] + NADP+ <=> 3-Oxodecanoyl-[acp] + NADPH (R04534, EC 1.1.1.100). Catalysed by 3-oxoacyl-[acyl-carrier protein] reductase: fabG1, BN6_19360, BN6_32300, BN6_34190, BN6_35950, BN6_41050, fabG5, BN6_59290, BN6_61160, BN6_61780, BN6_69910, BN6_82230, BN6_83720.
(3R)-3-Hydroxydecanoyl-[acyl-carrier protein] <=> trans-Dec-2-enoyl-[acp]. (3R)-3-Hydroxydecanoyl-[acyl-carrier protein] <=> trans-Dec-2-enoyl-[acp] + H2O (R04535, EC 4.2.1.59). Catalysed by 3-hydroxyacyl-[acyl-carrier-protein] dehydratase: BN6_32280, BN6_32290.
Decanoyl-[acp] + Malonyl-[acyl-carrier protein] <=> 3-Oxododecanoyl-[acp]. Decanoyl-[acp] + Malonyl-[acyl-carrier protein] <=> 3-Oxododecanoyl-[acp] + CO2 + Acyl-carrier protein (R04963, EC 2.3.1.179). Catalysed by 3-oxoacyl-[acyl-carrier-protein] synthase II: fabF1, BN6_21330, fabF3, BN6_33460.
3-Oxododecanoyl-[acp] <=> (3R)-3-Hydroxydodecanoyl-[acyl-carrier protein]. (3R)-3-Hydroxydodecanoyl-[acyl-carrier protein] + NADP+ <=> 3-Oxododecanoyl-[acp] + NADPH + H+ (R04964, EC 1.1.1.100). Catalysed by 3-oxoacyl-[acyl-carrier protein] reductase: fabG1, BN6_19360, BN6_32300, BN6_34190, BN6_35950, BN6_41050, fabG5, BN6_59290, BN6_61160, BN6_61780, BN6_69910, BN6_82230, BN6_83720.
(3R)-3-Hydroxydodecanoyl-[acyl-carrier protein] <=> trans-Dodec-2-enoyl-[acp]. (3R)-3-Hydroxydodecanoyl-[acyl-carrier protein] <=> trans-Dodec-2-enoyl-[acp] + H2O (R04965, EC 4.2.1.59). Catalysed by 3-hydroxyacyl-[acyl-carrier-protein] dehydratase: BN6_32280, BN6_32290.
Dodecanoyl-[acyl-carrier protein] + Malonyl-[acyl-carrier protein] <=> 3-Oxotetradecanoyl-[acp]. Dodecanoyl-[acyl-carrier protein] + Malonyl-[acyl-carrier protein] <=> 3-Oxotetradecanoyl-[acp] + CO2 + Acyl-carrier protein (R04726, EC 2.3.1.179). Catalysed by 3-oxoacyl-[acyl-carrier-protein] synthase II: fabF1, BN6_21330, fabF3, BN6_33460.
3-Oxotetradecanoyl-[acp] <=> (3R)-3-Hydroxytetradecanoyl-[acyl-carrier protein]. (3R)-3-Hydroxytetradecanoyl-[acyl-carrier protein] + NADP+ <=> 3-Oxotetradecanoyl-[acp] + NADPH + H+ (R04566, EC 1.1.1.100). Catalysed by 3-oxoacyl-[acyl-carrier protein] reductase: fabG1, BN6_19360, BN6_32300, BN6_34190, BN6_35950, BN6_41050, fabG5, BN6_59290, BN6_61160, BN6_61780, BN6_69910, BN6_82230, BN6_83720.
(3R)-3-Hydroxytetradecanoyl-[acyl-carrier protein] <=> trans-Tetradec-2-enoyl-[acp]. (3R)-3-Hydroxytetradecanoyl-[acyl-carrier protein] <=> trans-Tetradec-2-enoyl-[acp] + H2O (R04568, EC 4.2.1.59). Catalysed by 3-hydroxyacyl-[acyl-carrier-protein] dehydratase: BN6_32280, BN6_32290.
Tetradecanoyl-[acp] + Malonyl-[acyl-carrier protein] <=> 3-Oxohexadecanoyl-[acp]. Tetradecanoyl-[acp] + Malonyl-[acyl-carrier protein] <=> 3-Oxohexadecanoyl-[acp] + CO2 + Acyl-carrier protein (R04968, EC 2.3.1.179). Catalysed by 3-oxoacyl-[acyl-carrier-protein] synthase II: fabF1, BN6_21330, fabF3, BN6_33460.
3-Oxohexadecanoyl-[acp] <=> (3R)-3-Hydroxypalmitoyl-[acyl-carrier protein]. (3R)-3-Hydroxypalmitoyl-[acyl-carrier protein] + NADP+ <=> 3-Oxohexadecanoyl-[acp] + NADPH + H+ (R04543, EC 1.1.1.100). Catalysed by 3-oxoacyl-[acyl-carrier protein] reductase: fabG1, BN6_19360, BN6_32300, BN6_34190, BN6_35950, BN6_41050, fabG5, BN6_59290, BN6_61160, BN6_61780, BN6_69910, BN6_82230, BN6_83720.
(3R)-3-Hydroxypalmitoyl-[acyl-carrier protein] <=> trans-Hexadec-2-enoyl-[acp]. (3R)-3-Hydroxypalmitoyl-[acyl-carrier protein] <=> trans-Hexadec-2-enoyl-[acp] + H2O (R04544, EC 4.2.1.59). Catalysed by 3-hydroxyacyl-[acyl-carrier-protein] dehydratase: BN6_32280, BN6_32290.
(25R)-3alpha,7alpha,12alpha-Trihydroxy-5beta-cholestan-26-oyl-CoA <=> (25S)-3alpha,7alpha,12alpha-Trihydroxy-5beta-cholestan-26-oyl-CoA (R08734, EC 5.1.99.4). Catalysed by alpha-methylacyl-CoA racemase: BN6_67910.
(25R)-3alpha,7alpha-Dihydroxy-5beta-cholestanoyl-CoA <=> (25S)-3alpha,7alpha-Dihydroxy-5beta-cholestanoyl-CoA (R08739, EC 5.1.99.4). Catalysed by alpha-methylacyl-CoA racemase: BN6_67910.
Obtusifoliol <=> 4alpha-Methyl-5alpha-ergosta-8,14,24(28)-trien-3beta-ol. Obtusifoliol + 3 [Reduced NADPH---hemoprotein reductase] + 3 Oxygen <=> 4alpha-Methyl-5alpha-ergosta-8,14,24(28)-trien-3beta-ol + Formate + 3 [Oxidized NADPH---hemoprotein reductase] + 4 H2O (R05731, EC 1.14.14.154). Catalysed by sterol 14alpha-demethylase: cyp51 (BN6_77630).
3-Hydroxypropionyl-CoA <=> Propenoyl-CoA. 3-Hydroxypropionyl-CoA <=> Propenoyl-CoA + H2O (R03045, EC 4.2.1.17). Catalysed by enoyl-CoA hydratase: echA17, echA14; 3-hydroxyacyl-CoA dehydrogenase / enoyl-CoA hydratase / 3-hydroxybutyryl-CoA epimerase: BN6_67950.
Lanosterol <=> 4,4-Dimethyl-5alpha-cholesta-8,14,24-trien-3beta-ol. Lanosterol + 3 [Reduced NADPH---hemoprotein reductase] + 3 Oxygen <=> 4,4-Dimethyl-5alpha-cholesta-8,14,24-trien-3beta-ol + Formate + 3 [Oxidized NADPH---hemoprotein reductase] + 4 H2O (R05640, EC 1.14.14.154). Catalysed by sterol 14alpha-demethylase: cyp51.
Malonyl-CoA <=> 3,5,7,9,11,13,15-Heptaoxo-hexadecanoyl-[acp]. 8 Malonyl-CoA + Acyl-carrier protein <=> 3,5,7,9,11,13,15-Heptaoxo-hexadecanoyl-[acp] + 8 CO2 + 8 CoA (R09258, EC 2.3.1.-). Catalysed by minimal PKS ketosynthase (KS/KS alpha): BN6_54860; minimal PKS chain-length factor (CLF/KS beta): BN6_54870; minimal PKS acyl carrier protein: acp5 (BN6_54880).
3,5,7,9,11,13,15-Heptaoxo-hexadecanoyl-[acp] <=> 7,9,12-Octaketide intermediate 1 (R09259). Catalysed by minimal PKS ketosynthase (KS/KS alpha): BN6_54860; minimal PKS chain-length factor (CLF/KS beta): BN6_54870; minimal PKS acyl carrier protein: acp5.
7,9,12-Octaketide intermediate 1 <=> 7,9,12-Octaketide intermediate 2. 7,9,12-Octaketide intermediate 1 + NADPH + H+ <=> 7,9,12-Octaketide intermediate 2 + NADP+ (R09262, EC 1.1.1.-). Catalysed by ketoreductase: fabG7 (BN6_54890).
7,9,12-Octaketide intermediate 2 <=> 7,9,12-Octaketide intermediate 3. 7,9,12-Octaketide intermediate 2 <=> 7,9,12-Octaketide intermediate 3 + 2 H2O (R09265, EC 4.2.1.-). Catalysed by aromatase: BN6_54900.
Malonamoyl-[acyl-carrier protein] + Malonyl-CoA <=> 18-Carbamoyl-3,5,7,9,11,13,15,17-octaoxooctadecanoyl-[acp]. Malonamoyl-[acyl-carrier protein] + 8 Malonyl-CoA <=> 18-Carbamoyl-3,5,7,9,11,13,15,17-octaoxooctadecanoyl-[acp] + 8 CO2 + 8 CoA (R11516, EC 2.3.1.260). Catalysed by minimal PKS ketosynthase (KS/KS alpha): BN6_54860; minimal PKS chain-length factor (CLF/KS beta): BN6_54870; minimal PKS acyl carrier protein: acp5.
18-Carbamoyl-3,5,7,9,11,13,15,17-octaoxooctadecanoyl-[acp] <=> C-9 Reduced nonaketamide. 18-Carbamoyl-3,5,7,9,11,13,15,17-octaoxooctadecanoyl-[acp] + NADPH + H+ <=> C-9 Reduced nonaketamide + NADP+ (R06642, EC 1.1.1.-). Catalysed by ketoreductase: fabG7.
Malonyl-CoA <=> 3,5,7,9,11,13,15,17,19-Nonaoxo-eicosanoyl-[acp]. 10 Malonyl-CoA + Acyl-carrier protein <=> 3,5,7,9,11,13,15,17,19-Nonaoxo-eicosanoyl-[acp] + 10 CO2 + 10 CoA (R06643, EC 2.3.1.235, 2.3.1.-). Catalysed by minimal PKS ketosynthase (KS/KS alpha): BN6_54860; minimal PKS chain-length factor (CLF/KS beta): BN6_54870; minimal PKS acyl carrier protein: acp5.
7,9,12-Decaketide intermediate 1 <=> 7,9,12-Decaketide intermediate 2. 7,9,12-Decaketide intermediate 1 + NADPH + H+ <=> 7,9,12-Decaketide intermediate 2 + NADP+ (R09263, EC 1.1.1.-). Catalysed by ketoreductase: fabG7.
Long-chain trans-2-enoyl-[acyl-carrier protein] => Long-chain acyl-[acyl-carrier protein]. Long-chain acyl-[acyl-carrier protein] + NAD+ <=> Long-chain trans-2-enoyl-[acyl-carrier protein] + NADH + H+ (R13261, EC 1.3.1.118). Catalysed by meromycolic acid enoyl-[acyl-carrier protein] reductase: inhA (BN6_31210).
Very-long-chain trans-2-enoyl-[acyl-carrier protein] => Very-long-chain acyl-[acyl-carrier protein]. Very-long-chain acyl-[acyl-carrier protein] + NAD+ <=> Very-long-chain trans-2-enoyl-[acyl-carrier protein] + NADH + H+ (R13265, EC 1.3.1.118). Catalysed by meromycolic acid enoyl-[acyl-carrier protein] reductase: inhA.
Ultra-long-chain mono-unsaturated trans-2-enoyl-[acyl-carrier protein] <=> Ultra-long-chain mono-unsaturated acyl-[acyl-carrier protein]. Ultra-long-chain mono-unsaturated acyl-[acyl-carrier protein] + NAD+ <=> Ultra-long-chain mono-unsaturated trans-2-enoyl-[acyl-carrier protein] + NADH + H+ (R13269, EC 1.3.1.118). Catalysed by meromycolic acid enoyl-[acyl-carrier protein] reductase: inhA.
Ultra-long-chain di-unsaturated trans-2-enoyl-[acyl-carrier protein] <=> Ultra-long-chain di-unsaturated acyl-[acyl-carrier protein]. Ultra-long-chain di-unsaturated acyl-[acyl-carrier protein] + NAD+ <=> Ultra-long-chain di-unsaturated trans-2-enoyl-[acyl-carrier protein] + NADH + H+ (R13273, EC 1.3.1.118). Catalysed by meromycolic acid enoyl-[acyl-carrier protein] reductase: inhA.
OPC8-CoA <=> trans-2-Enoyl-OPC8-CoA. OPC8-CoA + FAD <=> trans-2-Enoyl-OPC8-CoA + FADH2 (R07888, EC 1.3.3.6). Catalysed by acyl-CoA oxidase: BN6_30630.
3-Oxo-OPC8-CoA <=> OPC6-CoA. OPC6-CoA + Acetyl-CoA <=> CoA + 3-Oxo-OPC8-CoA (R07891, EC 2.3.1.16). Catalysed by acetyl-CoA acyltransferase: fadA3.
OPC6-CoA <=> trans-2-Enoyl-OPC6-CoA. OPC6-CoA + FAD <=> trans-2-Enoyl-OPC6-CoA + FADH2 (R07892, EC 1.3.3.6). Catalysed by acyl-CoA oxidase: BN6_30630.
3-Oxo-OPC6-CoA <=> OPC4-CoA. OPC4-CoA + Acetyl-CoA <=> CoA + 3-Oxo-OPC6-CoA (R07895, EC 2.3.1.16). Catalysed by acetyl-CoA acyltransferase: fadA3.
OPC4-CoA <=> trans-2-Enoyl-OPC4-CoA. OPC4-CoA + FAD <=> trans-2-Enoyl-OPC4-CoA + FADH2 (R07896, EC 1.3.3.6). Catalysed by acyl-CoA oxidase: BN6_30630.
3-Oxo-OPC4-CoA <=> (+)-7-Isojasmonic acid CoA. (+)-7-Isojasmonic acid CoA + Acetyl-CoA <=> CoA + 3-Oxo-OPC4-CoA (R07899, EC 2.3.1.16). Catalysed by acetyl-CoA acyltransferase: fadA3.
(2S)-Ethylmalonyl-CoA <=> (2R)-Ethylmalonyl-CoA (R09979, EC 5.1.99.1). Catalysed by methylmalonyl-CoA/ethylmalonyl-CoA epimerase: BN6_73100.
(2R)-Ethylmalonyl-CoA <=> (2S)-Methylsuccinyl-CoA (R09292, EC 5.4.99.63). Catalysed by ethylmalonyl-CoA mutase: meaA (BN6_73420).
2-Oxoglutarate <=> L-Glutamate. L-Glutamate + NADP+ + H2O <=> 2-Oxoglutarate + Ammonia + NADPH + H+ (R00248, EC 1.4.1.13, 1.4.1.3). Catalysed by glutamate dehydrogenase (NAD(P)+): BN6_67190; glutamate synthase (NADPH) large chain: gltB1 (BN6_60670), gltB2 (BN6_68320); glutamate synthase (NADPH) small chain: gltD1 (BN6_60680), gltD2 (BN6_68310).
D-Erythrose 4-phosphate + Glycerone phosphate <=> Sedoheptulose 1,7-bisphosphate. Sedoheptulose 1,7-bisphosphate <=> Glycerone phosphate + D-Erythrose 4-phosphate (R01829, EC 4.1.2.13). Catalysed by fructose-bisphosphate aldolase, class II: fba.
2-Methyl-6-phytylquinol <=> 2,3-Dimethyl-5-phytylquinol. 2-Methyl-6-phytylquinol + S-Adenosyl-L-methionine <=> 2,3-Dimethyl-5-phytylquinol + S-Adenosyl-L-homocysteine (R07501, EC 2.1.1.295). Catalysed by MPBQ/MSBQ methyltransferase: BN6_02660, BN6_22810.
6-Geranylgeranyl-2-methylbenzene-1,4-diol <=> 6-Geranylgeranyl-2,3-dimethylbenzene-1,4-diol. S-Adenosyl-L-methionine + 6-Geranylgeranyl-2-methylbenzene-1,4-diol <=> S-Adenosyl-L-homocysteine + 6-Geranylgeranyl-2,3-dimethylbenzene-1,4-diol (R10710, EC 2.1.1.295). Catalysed by MPBQ/MSBQ methyltransferase: BN6_02660, BN6_22810.
(5S,6S)-6-Amino-5-hydroxycyclohexa-1,3-diene-1-carboxylate <=> (1R,6S)-6-Amino-5-oxocyclohex-2-ene-1-carboxylate (R09707, EC 5.3.3.17). Catalysed by trans-2,3-dihydro-3-hydroxyanthranilate isomerase: BN6_08900.
Dolichyl phosphate D-mannose + [Protein]-L-serine <=> (Man)1 (Ser/Thr)1. Dolichyl phosphate D-mannose + [Protein]-L-serine <=> Dolichyl phosphate + G13027 (R07620, EC 2.4.1.109). Catalysed by dolichyl-phosphate-mannose-protein mannosyltransferase: gtuS39-1 (BN6_06920).
5-Aminopentanoate <=> 5-Oxopentanoate. 5-Aminopentanoate + 2-Oxoglutarate <=> 5-Oxopentanoate + L-Glutamate (R02274, EC 2.6.1.48). Catalysed by 4-aminobutyrate aminotransferase / (S)-3-amino-2-methylpropionate transaminase / 5-aminovalerate transaminase: gabT.
(S)-2-Hydroxyglutarate <=> 2-Oxoglutarate. (S)-2-Hydroxyglutarate + Quinone <=> 2-Oxoglutarate + Hydroquinone (R12217, EC 1.1.5.13). Catalysed by (S)-2-hydroxyglutarate dehydrogenase: BN6_01530.
Glutaryl-CoA <=> Crotonoyl-CoA. Glutaryl-CoA + Electron-transferring flavoprotein <=> Crotonoyl-CoA + Reduced electron-transferring flavoprotein + CO2 (R02488, EC 1.3.8.6). Catalysed by glutaryl-CoA dehydrogenase: BN6_67220.
L-2-Aminoadipate <=> 2-Oxoadipate. L-2-Aminoadipate + 2-Oxoglutarate <=> 2-Oxoadipate + L-Glutamate (R01939, EC 2.6.1.39). Catalysed by 2-aminoadipate transaminase: BN6_66500, BN6_85370.
D-Glycerate <=> 2-Phospho-D-glycerate. D-Glycerate + ATP <=> 2-Phospho-D-glycerate + ADP (R08572, EC 2.7.1.165). Catalysed by glycerate 2-kinase: BN6_16120.
UDP-N-acetyl-alpha-D-glucosamine <=> UDP-3-O-(3-hydroxytetradecanoyl)-N-acetylglucosamine. (3R)-3-Hydroxytetradecanoyl-[acyl-carrier protein] + UDP-N-acetyl-alpha-D-glucosamine <=> Acyl-carrier protein + UDP-3-O-(3-hydroxytetradecanoyl)-N-acetylglucosamine (R04567, EC 2.3.1.129). Catalysed by UDP-N-acetylglucosamine acyltransferase: lpxA (BN6_01440).
2-Phosphoglycolate <=> Glycolate. 2-Phosphoglycolate + H2O <=> Glycolate + Orthophosphate (R01334, EC 3.1.3.18). Catalysed by phosphoglycolate phosphatase: BN6_05220.
Glycolate + Oxygen <=> Glyoxylate + Hydrogen peroxide (R00475, EC 1.1.3.15). Catalysed by glycolate dehydrogenase FAD-linked subunit: dld (BN6_83130).
Glyoxylate + L-Glutamate <=> 2-Oxoglutarate + Glycine. Glycine + 2-Oxoglutarate <=> Glyoxylate + L-Glutamate (R00372, EC 2.6.1.-). Catalysed by 2-aminoadipate transaminase: BN6_66500, BN6_85370.
Glyoxylate <=> Glycine. L-Alanine + Glyoxylate <=> Pyruvate + Glycine (R00369, EC 2.6.1.-). Catalysed by 2-aminoadipate transaminase: BN6_66500, BN6_85370.
alpha-D-Sedoheptulopyranose 7-phosphate <=> 2-epi-5-epi-Valiolone. alpha-D-Sedoheptulopyranose 7-phosphate <=> 2-epi-5-epi-Valiolone + Orthophosphate (R10937, EC 4.2.3.152). Catalysed by 2-epi-5-epi-valiolone synthase: BN6_52640.
2-epi-5-epi-Valiolone <=> 2-epi-5-epi-Valiolone 7-phosphate. ATP + 2-epi-5-epi-Valiolone <=> ADP + 2-epi-5-epi-Valiolone 7-phosphate (R11185, EC 2.7.1.188). Catalysed by 2-epi-5-epi-valiolone 7-kinase: BN6_52650.
5-epi-Valiolone 7-phosphate <=> 5-epi-Valiolol 7-phosphate. 5-epi-Valiolone 7-phosphate + NADH + H+ <=> 5-epi-Valiolol 7-phosphate + NAD+ (R11243, EC 1.1.1.-). Catalysed by 2-epi-valiolone-7-phosphate 1-reductase: BN6_52630.
L-Proline <=> L-Prolyl-[pcp]. L-Proline + Peptidyl-carrier protein + ATP <=> L-Prolyl-[pcp] + AMP + Diphosphate (R06746, EC 6.2.1.53). Catalysed by L-proline---[L-prolyl-carrier protein] ligase: BN6_24010.
L-Prolyl-[pcp] <=> Pyrrole-2-carbonyl-[pcp]. L-Prolyl-[pcp] + 2 Electron-transferring flavoprotein <=> Pyrrole-2-carbonyl-[pcp] + 2 Reduced electron-transferring flavoprotein (R06747, EC 1.3.8.14). Catalysed by L-prolyl-PCP dehydrogenase: BN6_24020.
